Thiamine metabolism in Escherichia coli PA2
Subsystem of AGORA2 Escherichia coli PA2, a genome-scale metabolic model of Escherichia coli PA2, version 2.01. It holds 14 reactions and 14 genes.

1. 4-amino-5-hydroxymethyl-2-methylpyrimidine synthetase
   5-amino-1-(5-phospho-D-ribosyl)imidazole + H2O → 4-Amino-5-hydroxymethyl-2-methylpyrimidine + glycolaldehyde + 0.5 O2 + phosphate  (cytosol)
   Genes: ECPA2_RS02310

2. hydroxymethylpyrimidine kinase (ATP), EC 2.7.1.49
   4-Amino-5-hydroxymethyl-2-methylpyrimidine + ATP → 4-Amino-2-methyl-5-phosphomethylpyrimidine + ADP + H+  (cytosol)
   Genes: ECPA2_RS11545

3. phosphomethylpyrimidine kinase, EC 2.7.4.7
   4-Amino-2-methyl-5-phosphomethylpyrimidine + ATP → 2-Methyl-4-amino-5-hydroxymethylpyrimidine diphosphate + ADP  (cytosol)
   Genes: 1005487.3.2769_18.peg

4. thiamine-phosphate diphosphorylase, EC 2.5.1.3
   2-Methyl-4-amino-5-hydroxymethylpyrimidine diphosphate + 4-Methyl-5-(2-phosphoethyl)-thiazole + H+ → Diphosphate + Thiamin monophosphate  (cytosol)
   Genes: ECPA2_RS02315

5. Thiamin Phosphatase, EC 3.1.3.1, 3.1.3.100, 3.1.3.2
   H2O + Thiamin monophosphate → phosphate + Thiamin  (cytosol)

6. thiamine kinase, EC 2.7.1.89
   ATP + Thiamin → ADP + H+ + Thiamin monophosphate  (cytosol)
   Genes: ECPA2_RS16870

7. thiamine-phosphate kinase, EC 2.7.4.16
   ATP + Thiamin monophosphate → ADP + Thiamine diphosphate  (cytosol)
   Genes: ECPA2_RS21215

8. Thiamine-phosphate diphosphorylase
   2-Methyl-4-amino-5-hydroxymethylpyrimidine diphosphate + 4-Methyl-5-[2-(phosphonooxy)ethyl]-1,3-thiazole-2-carboxylate + 2 H+ ⇌ CO2 + Diphosphate + Thiamin monophosphate  (cytosol)
   Genes: 1005487.3.4801_5.peg

9. 4-amino-2-methyl-5-phosphomethylpyrimidine synthetase
   5-amino-1-(5-phospho-D-ribosyl)imidazole + H2O + NAD+ → 4-Amino-2-methyl-5-phosphomethylpyrimidine + 2 Formate + 3 H+ + NADH  (cytosol)

10. 4-amino-2-methyl-5-phosphomethylpyrimidine synthetase
   5-amino-1-(5-phospho-D-ribosyl)imidazole + S-Adenosyl-L-methionine → 4-Amino-2-methyl-5-phosphomethylpyrimidine + carbon monoxide + 5-Deoxyadenosine + Formate + 2 H+ + L-methionine  (cytosol)
   Genes: 1005487.3.4802_16.peg

11. hydroxyethylthiazole kinase, EC 2.7.1.50
   4-Methyl-5-(2-hydroxyethyl)-thiazole + ATP → 4-Methyl-5-(2-phosphoethyl)-thiazole + ADP + H+  (cytosol)
   Genes: ECPA2_RS11540

12. tRNA uracil 4-sulfurtransferase
   Adenylyl-[ThiS protein] + S-sulfanylcysteine-[IscS protein] + NADPH ⇌ AMP + HS-[IscS protein] + NADP+ + Thiocarboxy-[ThiS protein]  (cytosol)
   Genes: 1005487.3.632_15.peg

13. Thiazole synthase
   1-deoxy-D-xylulose 5-phosphate + Iminoglycine + Thiocarboxy-[ThiS protein] ⇌ 2-[(2R,5Z)-2-Carboxy-4-methylthiazol-5(2H)-ylidene]ethyl phosphate + 2 H2O + H+ + [ThiS protein]  (cytosol)
   Genes: 1005487.3.4798.peg

14. thiazole phosphate synthesis
   ATP + L-cysteine + 1-deoxy-D-xylulose 5-phosphate + L-tyrosine → 4-Hydroxy-benzyl alcohol + 4-Methyl-5-(2-phosphoethyl)-thiazole + L-alanine + AMP + CO2 + H2O + H+ + Diphosphate  (cytosol)
   Genes: ECPA2_RS02320 and unknown genes and ECPA2_RS02330 and ECPA2_RS02325 and unknown gene

Genes: ECPA2_RS02310, 1005487.3.4802_16.peg, 1005487.3.4798.peg, ECPA2_RS11540, ECPA2_RS11545, 1005487.3.2769_18.peg, 1005487.3.632_15.peg, ECPA2_RS02320, ECPA2_RS02330, ECPA2_RS02325, ECPA2_RS16870, ECPA2_RS21215, ECPA2_RS02315, 1005487.3.4801_5.peg